Glutathione metabolism in Phaeobacter gallaeciensis (strain 2.10)
Subsystem of Path2Models BMID000000142247, a genome-scale metabolic model of Phaeobacter gallaeciensis (strain 2.10). It holds 15 reactions and 24 genes.
The model assigns no subsystems; reactions are grouped by the KEGG pathway of their KEGG reaction, so a group may be only a fragment of its pathway. Arrows are two-way because the pipeline did not curate directions.

reaction | equation | compartment | EC | gene rule | PMID
D-glucose-6-phosphate:NADP+ 1-oxidoreductase | H(+) + 6-O-phosphono-D-glucono-1,5-lactone + NADPH <=> NADP(+) + beta-D-glucose 6-phosphate(2-) | intracellular | 1.1.1.49 | PGA2_c15050 or PGA2_c25990 | -
Isocitrate:NADP+ oxidoreductase (decarboxylating) | CO(2) + 2-oxoglutarate + NADPH <=> NADP(+) + isocitrate(3-) | intracellular | 1.1.1.42 | PGA2_c26340 | -
glutathione:NADP+ oxidoreductase | H(+) + glutathione disulfide(2-) + NADPH <=> NADP(+) + 2 glutathione | intracellular | 1.6.4.2, 1.8.1.7 | PGA2_c01960 or PGA2_c21680 | -
gamma-L-glutamyl-L-cysteine:glycine ligase (ADP-forming) | H(+) + glutathione + ADP + phosphate <=> glycine + ATP + L-gamma-glutamyl-L-cysteinate(1-) | intracellular | 6.3.2.3 | PGA2_c24740 | -
L-glutamate:L-cysteine gamma-ligase (ADP-forming) | H(+) + L-gamma-glutamyl-L-cysteinate(1-) + ADP + phosphate <=> ATP + L-cysteine zwitterion + L-glutamate | intracellular | 6.3.2.2 | PGA2_c02570 | -
L-cysteinylglycine dipeptidase | H2O + L-cysteinylglycine <=> glycine + L-cysteine zwitterion | intracellular | 3.4.11.1, 3.4.11.2, 3.4.11.23, 3.4.13.-, 3.4.13.18, 3.4.13.3 | PGA2_c09760 or PGA2_c01160 or PGA2_c18510 | -
R04951 | H2O + R-S-Cysteinylglycine <=> S-alkyl-L-cysteine + glycine | intracellular | 3.4.11.1, 3.4.11.2, 3.4.11.23, 3.4.13.- | PGA2_c09760 or PGA2_c01160 or PGA2_c18510 | -
(5-Glutamyl)-peptide:amino-acid 5-glutamyltransferase | H2O + R-S-Glutathione <=> H(+) + R-S-Cysteinylglycine + L-glutamate | intracellular | 2.3.2.2 | PGA2_c26250 or PGA2_c31480 | -
glutathione gamma-glutamylaminopeptidase | H2O + glutathione <=> L-cysteinylglycine + L-glutamate | intracellular | 2.3.2.2, 3.4.11.4, 3.4.19.13 | PGA2_c26250 or PGA2_c31480 | -
glutathione:L-amino-acid 5-glutamyltransferase | H(+) + an L-amino acid + glutathione <=> 5-L-glutamyl amino acid + L-cysteinylglycine | intracellular | 2.3.2.2 | PGA2_c26250 or PGA2_c31480 | -
RX:glutathione R-transferase | hexyl group + R-S-Glutathione <=> glutathione + RX | intracellular | 2.5.1.18 | PGA2_c06960 or PGA2_c12040 or PGA2_c13270 or PGA2_c21720 or PGA2_c24720 or PGA2_c26530 or PGA2_c30950 or PGA2_c31690 or PGA2_c34310 | -
L-ornithine carboxy-lyase (putrescine-forming) | H(+) + L-ornithinium(1+) <=> putrescine + CO(2) | intracellular | 4.1.1.17 | PGA2_c03350 or PGA2_c11480 | -
S-adenosylmethioninamine:putrescine 3-aminopropyltransferase | H(+) + spermidine(3+) + 5'-S-methyl-5'-thioadenosine <=> putrescine + S-adenosylmethioninaminium | intracellular | 2.5.1.16 | PGA2_c14360 | -
S-adenosylmethioninamine:spermidine 3-aminopropyltransferase | H(+) + 5'-S-methyl-5'-thioadenosine + spermine(4+) <=> spermidine(3+) + S-adenosylmethioninaminium | intracellular | 2.5.1.16, 2.5.1.22 | PGA2_c14360 | -
S-adenosylmethioninamine:cadaverine 3-aminopropyltransferase | H(+) + 5'-S-methyl-5'-thioadenosine + aminopropylcadaverine <=> S-adenosylmethioninaminium + cadaverine | intracellular | 2.5.1.16 | PGA2_c14360 | -

Genes: PGA2_c15050, PGA2_c25990, PGA2_c14360, PGA2_c03350, PGA2_c11480, PGA2_c09760, PGA2_c01160, PGA2_c18510, PGA2_c26250, PGA2_c31480, PGA2_c26340, PGA2_c24740, PGA2_c02570, PGA2_c06960, PGA2_c12040, PGA2_c13270, PGA2_c21720, PGA2_c24720, PGA2_c26530, PGA2_c30950, PGA2_c31690, PGA2_c34310, PGA2_c01960, PGA2_c21680